A KEGG organism pathway
Organism: Mycobacterium haemophilum (Prokaryotes > Bacteria > Actinomycetota > Mycobacterium)
Projected from a reference pathway through KEGG orthologs, so not all of it need apply to this organism.

Reaction sequence 1 (genes listed for only part of it):
(1) Palmitoyl-CoA => trans-Hexadec-2-enoyl-CoA. Palmitoyl-CoA + FAD <=> trans-Hexadec-2-enoyl-CoA + FADH2 (R01279, EC 1.3.8.7, 1.3.8.8). Catalysed by acyl-CoA dehydrogenase: B586_00715, B586_01155, B586_01610, B586_01755, B586_02040, B586_06370, B586_12045, B586_16330; long-chain-acyl-CoA dehydrogenase: B586_14660.
(2) trans-Hexadec-2-enoyl-CoA <=> (S)-3-Hydroxyhexadecanoyl-CoA. (S)-3-Hydroxyhexadecanoyl-CoA <=> trans-Hexadec-2-enoyl-CoA + H2O (R04738, EC 4.2.1.17). Catalysed by enoyl-CoA hydratase: B586_06940, B586_08640, B586_12445, B586_13230, B586_15855; 3-hydroxyacyl-CoA dehydrogenase / enoyl-CoA hydratase / 3-hydroxybutyryl-CoA epimerase: B586_05760.
(3) (S)-3-Hydroxyhexadecanoyl-CoA <=> 3-Oxopalmitoyl-CoA. (S)-3-Hydroxyhexadecanoyl-CoA + NAD+ <=> 3-Oxopalmitoyl-CoA + NADH + H+ (R04737, EC 1.1.1.35). Catalysed by 3-hydroxyacyl-CoA dehydrogenase / enoyl-CoA hydratase / 3-hydroxybutyryl-CoA epimerase: B586_05760.
(4) 3-Oxopalmitoyl-CoA <=> Tetradecanoyl-CoA + Acetyl-CoA. Tetradecanoyl-CoA + Acetyl-CoA <=> CoA + 3-Oxopalmitoyl-CoA (R03991, EC 2.3.1.16). Catalysed by acetyl-CoA acyltransferase: B586_04525, B586_04580, B586_14970, B586_17340.
(5) Tetradecanoyl-CoA => trans-Tetradec-2-enoyl-CoA. Tetradecanoyl-CoA + FAD <=> trans-Tetradec-2-enoyl-CoA + FADH2 (R03990, EC 1.3.8.7, 1.3.8.8). Catalysed by acyl-CoA dehydrogenase: B586_00715, B586_01155, B586_01610, B586_01755, B586_02040, B586_06370, B586_12045, B586_16330; long-chain-acyl-CoA dehydrogenase: B586_14660.
(6) trans-Tetradec-2-enoyl-CoA <=> (S)-3-Hydroxytetradecanoyl-CoA. (S)-3-Hydroxytetradecanoyl-CoA <=> trans-Tetradec-2-enoyl-CoA + H2O (R04740, EC 4.2.1.17). Catalysed by enoyl-CoA hydratase: B586_06940, B586_08640, B586_12445, B586_13230, B586_15855; 3-hydroxyacyl-CoA dehydrogenase / enoyl-CoA hydratase / 3-hydroxybutyryl-CoA epimerase: B586_05760.
(7) (S)-3-Hydroxytetradecanoyl-CoA <=> 3-Oxotetradecanoyl-CoA. (S)-3-Hydroxytetradecanoyl-CoA + NAD+ <=> 3-Oxotetradecanoyl-CoA + NADH (R04739, EC 1.1.1.35). Catalysed by 3-hydroxyacyl-CoA dehydrogenase / enoyl-CoA hydratase / 3-hydroxybutyryl-CoA epimerase: B586_05760.
(8) 3-Oxotetradecanoyl-CoA <=> Lauroyl-CoA + Acetyl-CoA. Lauroyl-CoA + Acetyl-CoA <=> CoA + 3-Oxotetradecanoyl-CoA (R03858, EC 2.3.1.16). Catalysed by acetyl-CoA acyltransferase: B586_04525, B586_04580, B586_14970, B586_17340.
(9) Lauroyl-CoA => 2-trans-Dodecenoyl-CoA. Lauroyl-CoA + FAD <=> 2-trans-Dodecenoyl-CoA + FADH2 (R03857, EC 1.3.8.7, 1.3.8.8). Catalysed by acyl-CoA dehydrogenase: B586_00715, B586_01155, B586_01610, B586_01755, B586_02040, B586_06370, B586_12045, B586_16330; long-chain-acyl-CoA dehydrogenase: B586_14660.
(10) 2-trans-Dodecenoyl-CoA <=> (S)-3-Hydroxydodecanoyl-CoA. (S)-3-Hydroxydodecanoyl-CoA <=> 2-trans-Dodecenoyl-CoA + H2O (R04170, EC 4.2.1.17). Catalysed by enoyl-CoA hydratase: B586_06940, B586_08640, B586_12445, B586_13230, B586_15855; 3-hydroxyacyl-CoA dehydrogenase / enoyl-CoA hydratase / 3-hydroxybutyryl-CoA epimerase: B586_05760.
(11) (S)-3-Hydroxydodecanoyl-CoA <=> 3-Oxododecanoyl-CoA. (S)-3-Hydroxydodecanoyl-CoA + NAD+ <=> 3-Oxododecanoyl-CoA + NADH + H+ (R04741, EC 1.1.1.35). Catalysed by 3-hydroxyacyl-CoA dehydrogenase / enoyl-CoA hydratase / 3-hydroxybutyryl-CoA epimerase: B586_05760.
(12) 3-Oxododecanoyl-CoA <=> Decanoyl-CoA + Acetyl-CoA. Decanoyl-CoA + Acetyl-CoA <=> CoA + 3-Oxododecanoyl-CoA (R04742, EC 2.3.1.16). Catalysed by acetyl-CoA acyltransferase: B586_04525, B586_04580, B586_14970, B586_17340.
(13) Decanoyl-CoA => trans-Dec-2-enoyl-CoA. Decanoyl-CoA + FAD <=> trans-Dec-2-enoyl-CoA + FADH2 (R04754, EC 1.3.8.7, 1.3.8.8). Catalysed by acyl-CoA dehydrogenase: B586_00715, B586_01155, B586_01610, B586_01755, B586_02040, B586_06370, B586_12045, B586_16330; long-chain-acyl-CoA dehydrogenase: B586_14660.
(14) trans-Dec-2-enoyl-CoA <=> (S)-Hydroxydecanoyl-CoA. (S)-Hydroxydecanoyl-CoA <=> trans-Dec-2-enoyl-CoA + H2O (R04744, EC 4.2.1.17). Catalysed by enoyl-CoA hydratase: B586_06940, B586_08640, B586_12445, B586_13230, B586_15855; 3-hydroxyacyl-CoA dehydrogenase / enoyl-CoA hydratase / 3-hydroxybutyryl-CoA epimerase: B586_05760.
(15) (S)-Hydroxydecanoyl-CoA <=> 3-Oxodecanoyl-CoA. Reaction R04743. No gene is listed for this step.
(16) 3-Oxodecanoyl-CoA <=> Octanoyl-CoA + Acetyl-CoA. Octanoyl-CoA + Acetyl-CoA <=> CoA + 3-Oxodecanoyl-CoA (R03778, EC 2.3.1.16). Catalysed by acetyl-CoA acyltransferase: B586_04525, B586_04580, B586_14970, B586_17340.
(17) Octanoyl-CoA => trans-Oct-2-enoyl-CoA. Octanoyl-CoA + FAD <=> trans-Oct-2-enoyl-CoA + FADH2 (R03777, EC 1.3.8.7, 1.3.8.8). Catalysed by acyl-CoA dehydrogenase: B586_00715, B586_01155, B586_01610, B586_01755, B586_02040, B586_06370, B586_12045, B586_16330; long-chain-acyl-CoA dehydrogenase: B586_14660.
(18) trans-Oct-2-enoyl-CoA <=> (S)-3-Hydroxyoctanoyl-CoA. (S)-3-Hydroxyoctanoyl-CoA <=> trans-Oct-2-enoyl-CoA + H2O (R04746, EC 4.2.1.17). Catalysed by enoyl-CoA hydratase: B586_06940, B586_08640, B586_12445, B586_13230, B586_15855; 3-hydroxyacyl-CoA dehydrogenase / enoyl-CoA hydratase / 3-hydroxybutyryl-CoA epimerase: B586_05760.
(19) (S)-3-Hydroxyoctanoyl-CoA <=> 3-Oxooctanoyl-CoA. (S)-3-Hydroxyoctanoyl-CoA + NAD+ <=> 3-Oxooctanoyl-CoA + NADH + H+ (R04745, EC 1.1.1.35). Catalysed by 3-hydroxyacyl-CoA dehydrogenase / enoyl-CoA hydratase / 3-hydroxybutyryl-CoA epimerase: B586_05760.
(20) 3-Oxooctanoyl-CoA <=> Hexanoyl-CoA + Acetyl-CoA. Hexanoyl-CoA + Acetyl-CoA <=> CoA + 3-Oxooctanoyl-CoA (R04747, EC 2.3.1.16). Catalysed by acetyl-CoA acyltransferase: B586_04525, B586_04580, B586_14970, B586_17340.
(21) Hexanoyl-CoA => trans-Hex-2-enoyl-CoA. Hexanoyl-CoA + FAD <=> trans-Hex-2-enoyl-CoA + FADH2 (R04751, EC 1.3.8.7, 1.3.8.8). Catalysed by acyl-CoA dehydrogenase: B586_00715, B586_01155, B586_01610, B586_01755, B586_02040, B586_06370, B586_12045, B586_16330; long-chain-acyl-CoA dehydrogenase: B586_14660.
(22) trans-Hex-2-enoyl-CoA <=> (S)-Hydroxyhexanoyl-CoA. (S)-Hydroxyhexanoyl-CoA <=> trans-Hex-2-enoyl-CoA + H2O (R04749, EC 4.2.1.17). Catalysed by enoyl-CoA hydratase: B586_06940, B586_08640, B586_12445, B586_13230, B586_15855; 3-hydroxyacyl-CoA dehydrogenase / enoyl-CoA hydratase / 3-hydroxybutyryl-CoA epimerase: B586_05760.
(23) (S)-Hydroxyhexanoyl-CoA <=> 3-Oxohexanoyl-CoA. (S)-Hydroxyhexanoyl-CoA + NAD+ <=> 3-Oxohexanoyl-CoA + NADH + H+ (R04748, EC 1.1.1.35). Catalysed by 3-hydroxyacyl-CoA dehydrogenase / enoyl-CoA hydratase / 3-hydroxybutyryl-CoA epimerase: B586_05760.
(24) 3-Oxohexanoyl-CoA <=> Butanoyl-CoA + Acetyl-CoA. Acetyl-CoA + Butanoyl-CoA <=> CoA + 3-Oxohexanoyl-CoA (R01177, EC 2.3.1.16, 2.3.1.9). Catalysed by acetyl-CoA C-acetyltransferase: B586_01045, B586_04525, B586_04580, B586_04680, B586_05755, B586_06055, B586_06965, B586_08245, B586_11645; acetyl-CoA acyltransferase: B586_04525, B586_04580, B586_14970, B586_17340.
(25) Butanoyl-CoA <=> Crotonoyl-CoA. Butanoyl-CoA + FAD <=> FADH2 + Crotonoyl-CoA (R01175, EC 1.3.8.7). Catalysed by acyl-CoA dehydrogenase: B586_00715, B586_01155, B586_01610, B586_01755, B586_02040, B586_06370, B586_12045, B586_16330.
(26) Crotonoyl-CoA <=> (S)-3-Hydroxybutanoyl-CoA. (S)-3-Hydroxybutanoyl-CoA <=> Crotonoyl-CoA + H2O (R03026, EC 4.2.1.17). Catalysed by enoyl-CoA hydratase: B586_06940, B586_08640, B586_12445, B586_13230, B586_15855; 3-hydroxyacyl-CoA dehydrogenase / enoyl-CoA hydratase / 3-hydroxybutyryl-CoA epimerase: B586_05760.
(27) (S)-3-Hydroxybutanoyl-CoA <=> Acetoacetyl-CoA. (S)-3-Hydroxybutanoyl-CoA + NAD+ <=> Acetoacetyl-CoA + NADH + H+ (R01975, EC 1.1.1.35). Catalysed by 3-hydroxyacyl-CoA dehydrogenase / enoyl-CoA hydratase / 3-hydroxybutyryl-CoA epimerase: B586_05760.
(28) Acetoacetyl-CoA <=> Acetyl-CoA. 2 Acetyl-CoA <=> CoA + Acetoacetyl-CoA (R00238, EC 2.3.1.16, 2.3.1.9). Catalysed by acetyl-CoA C-acetyltransferase: B586_01045, B586_04525, B586_04580, B586_04680, B586_05755, B586_06055, B586_06965, B586_08245, B586_11645; acetyl-CoA acyltransferase: B586_04525, B586_04580, B586_14970, B586_17340.

Reaction sequence 2 (genes listed for only part of it):
(1) Acetyl-CoA => Malonyl-CoA. ATP + Acetyl-CoA + HCO3- <=> ADP + Orthophosphate + Malonyl-CoA (R00742, EC 6.4.1.2). Catalysed by acetyl-CoA carboxylase biotin carboxyl carrier protein: B586_17200; acetyl-CoA/propionyl-CoA/long-chain acyl-CoA carboxylase, biotin carboxylase, biotin carboxyl carrier protein: B586_17665; acetyl-CoA/propionyl-CoA carboxylase carboxyl transferase subunit: B586_09885.
(2) Malonyl-CoA => Malonyl-[acyl-carrier protein]. Malonyl-CoA + Acyl-carrier protein <=> CoA + Malonyl-[acyl-carrier protein] (R01626, EC 2.3.1.39). Catalysed by [acyl-carrier-protein] S-malonyltransferase: B586_09905.
(3) From the substrate of step 1: Acetyl-CoA => Acetyl-[acyl-carrier protein]. Reaction R01624. No gene is listed for this step.
(4) Acetyl-[acyl-carrier protein] + Malonyl-[acyl-carrier protein] => Acetoacetyl-[acp]. Acetyl-[acyl-carrier protein] + Malonyl-[acyl-carrier protein] <=> Acetoacetyl-[acp] + CO2 + Acyl-carrier protein (R04355, EC 2.3.1.179). Catalysed by 3-oxoacyl-[acyl-carrier-protein] synthase II: B586_10770, B586_11040.
- Alternative to steps 3-4: Acetyl-CoA + Malonyl-[acyl-carrier protein] => Acetoacetyl-[acp]. Acetyl-CoA + Malonyl-[acyl-carrier protein] <=> Acetoacetyl-[acp] + CoA + CO2 (R10707, EC 2.3.1.180). Catalysed by 3-oxoacyl-[acyl-carrier-protein] synthase III: B586_16745, B586_18530.

Further reactions:
- Acetoacetyl-[acp] => (3R)-3-Hydroxybutanoyl-[acyl-carrier protein]. (3R)-3-Hydroxybutanoyl-[acyl-carrier protein] + NADP+ <=> Acetoacetyl-[acp] + NADPH + H+ (R04533, EC 1.1.1.100). Catalysed by 3-oxoacyl-[acyl-carrier protein] reductase: fabG (B586_01050), B586_04515, B586_08385.
- Butyryl-[acp] + Malonyl-[acyl-carrier protein] => 3-Oxohexanoyl-[acp]. Butyryl-[acp] + Malonyl-[acyl-carrier protein] <=> 3-Oxohexanoyl-[acp] + CO2 + Acyl-carrier protein (R04952, EC 2.3.1.179). Catalysed by 3-oxoacyl-[acyl-carrier-protein] synthase II: B586_10770, B586_11040.
- 3-Oxohexanoyl-[acp] => (3R)-3-Hydroxyhexanoyl-[acyl-carrier protein]. (3R)-3-Hydroxyhexanoyl-[acyl-carrier protein] + NADP+ <=> 3-Oxohexanoyl-[acp] + NADPH + H+ (R04953, EC 1.1.1.100). Catalysed by 3-oxoacyl-[acyl-carrier protein] reductase: fabG, B586_04515, B586_08385.
- Hexanoyl-[acp] + Malonyl-[acyl-carrier protein] => 3-Oxooctanoyl-[acp]. Hexanoyl-[acp] + Malonyl-[acyl-carrier protein] <=> 3-Oxooctanoyl-[acp] + CO2 + Acyl-carrier protein (R04957, EC 2.3.1.179). Catalysed by 3-oxoacyl-[acyl-carrier-protein] synthase II: B586_10770, B586_11040.
- 3-Oxooctanoyl-[acp] => (3R)-3-Hydroxyoctanoyl-[acyl-carrier protein]. (3R)-3-Hydroxyoctanoyl-[acyl-carrier protein] + NADP+ <=> 3-Oxooctanoyl-[acp] + NADPH + H+ (R04536, EC 1.1.1.100). Catalysed by 3-oxoacyl-[acyl-carrier protein] reductase: fabG, B586_04515, B586_08385.
- Octanoyl-[acp] + Malonyl-[acyl-carrier protein] => 3-Oxodecanoyl-[acp]. Octanoyl-[acp] + Malonyl-[acyl-carrier protein] <=> 3-Oxodecanoyl-[acp] + CO2 + Acyl-carrier protein (R04960, EC 2.3.1.179). Catalysed by 3-oxoacyl-[acyl-carrier-protein] synthase II: B586_10770, B586_11040.
- 3-Oxodecanoyl-[acp] => (3R)-3-Hydroxydecanoyl-[acyl-carrier protein]. (3R)-3-Hydroxydecanoyl-[acyl-carrier protein] + NADP+ <=> 3-Oxodecanoyl-[acp] + NADPH (R04534, EC 1.1.1.100). Catalysed by 3-oxoacyl-[acyl-carrier protein] reductase: fabG, B586_04515, B586_08385.
- Decanoyl-[acp] + Malonyl-[acyl-carrier protein] => 3-Oxododecanoyl-[acp]. Decanoyl-[acp] + Malonyl-[acyl-carrier protein] <=> 3-Oxododecanoyl-[acp] + CO2 + Acyl-carrier protein (R04963, EC 2.3.1.179). Catalysed by 3-oxoacyl-[acyl-carrier-protein] synthase II: B586_10770, B586_11040.
- 3-Oxododecanoyl-[acp] => (3R)-3-Hydroxydodecanoyl-[acyl-carrier protein]. (3R)-3-Hydroxydodecanoyl-[acyl-carrier protein] + NADP+ <=> 3-Oxododecanoyl-[acp] + NADPH + H+ (R04964, EC 1.1.1.100). Catalysed by 3-oxoacyl-[acyl-carrier protein] reductase: fabG, B586_04515, B586_08385.
- Dodecanoyl-[acyl-carrier protein] + Malonyl-[acyl-carrier protein] => 3-Oxotetradecanoyl-[acp]. Dodecanoyl-[acyl-carrier protein] + Malonyl-[acyl-carrier protein] <=> 3-Oxotetradecanoyl-[acp] + CO2 + Acyl-carrier protein (R04726, EC 2.3.1.179). Catalysed by 3-oxoacyl-[acyl-carrier-protein] synthase II: B586_10770, B586_11040.
- 3-Oxotetradecanoyl-[acp] => (3R)-3-Hydroxytetradecanoyl-[acyl-carrier protein]. (3R)-3-Hydroxytetradecanoyl-[acyl-carrier protein] + NADP+ <=> 3-Oxotetradecanoyl-[acp] + NADPH + H+ (R04566, EC 1.1.1.100). Catalysed by 3-oxoacyl-[acyl-carrier protein] reductase: fabG, B586_04515, B586_08385.
- Tetradecanoyl-[acp] + Malonyl-[acyl-carrier protein] => 3-Oxohexadecanoyl-[acp]. Tetradecanoyl-[acp] + Malonyl-[acyl-carrier protein] <=> 3-Oxohexadecanoyl-[acp] + CO2 + Acyl-carrier protein (R04968, EC 2.3.1.179). Catalysed by 3-oxoacyl-[acyl-carrier-protein] synthase II: B586_10770, B586_11040.
- 3-Oxohexadecanoyl-[acp] => (3R)-3-Hydroxypalmitoyl-[acyl-carrier protein]. (3R)-3-Hydroxypalmitoyl-[acyl-carrier protein] + NADP+ <=> 3-Oxohexadecanoyl-[acp] + NADPH + H+ (R04543, EC 1.1.1.100). Catalysed by 3-oxoacyl-[acyl-carrier protein] reductase: fabG, B586_04515, B586_08385.
- Hexadecanoic acid => Palmitoyl-CoA. ATP + Hexadecanoic acid + CoA <=> AMP + Palmitoyl-CoA + Diphosphate (R01280, EC 6.2.1.3). Catalysed by long-chain-fatty-acid---CoA ligase: B586_10230.
- Hexadecanoyl-[acp] => 3-Oxostearoyl-[acp]. Hexadecanoyl-[acp] + Malonyl-[acyl-carrier protein] <=> 3-Oxostearoyl-[acp] + Acyl-carrier protein + CO2 (R07762, EC 2.3.1.179). Catalysed by 3-oxoacyl-[acyl-carrier-protein] synthase II: B586_10770, B586_11040.
- 3-Oxostearoyl-[acp] => (3R)-3-Hydroxyoctadecanoyl-[acyl-carrier protein]. 3-Oxostearoyl-[acp] + NADPH + H+ <=> (3R)-3-Hydroxyoctadecanoyl-[acyl-carrier protein] + NADP+ (R07763, EC 1.1.1.100). Catalysed by 3-oxoacyl-[acyl-carrier protein] reductase: fabG, B586_04515, B586_08385.
- Links Octadecanoyl-[acyl-carrier protein] and Oleoyl-[acyl-carrier protein]. Octadecanoyl-[acyl-carrier protein] + 2 Reduced ferredoxin + Oxygen + 2 H+ <=> Oleoyl-[acyl-carrier protein] + 2 Oxidized ferredoxin + 2 H2O (R03370, EC 1.14.19.2). Catalysed by acyl-[acyl-carrier protein] desaturase: B586_05475, B586_09205; acyl-[acyl-carrier protein] desaturase: B586_07050.
- Links Stearoyl-CoA and Oleoyl-CoA. Stearoyl-CoA + NADPH + H+ + Oxygen <=> Oleoyl-CoA + NADP+ + 2 H2O (R12048, EC 1.14.19.-). Catalysed by NADPH-dependent stearoyl-CoA 9-desaturase: B586_01730, B586_17345; stearoyl-CoA 9-desaturase NADPH oxidoreductase: B586_01735, B586_17350.

This pathway is Fatty acid metabolism - Mycobacterium haemophilum.
KEGG pathway mhad01212
Class: Pathway map

Modules complete in this genome:
- beta-Oxidation, acyl-CoA synthesis (M00086)
- Fatty acid biosynthesis, initiation (M00082)
- beta-Oxidation (M00087)
